Pathway: Pinene, camphor and geraniol degradation - Klebsiella michiganensis M1
KEGG pathway kom00907
Organism: Klebsiella michiganensis M1 (Prokaryotes > Bacteria > Enterobacteria > Klebsiella)
The steps and any description are KEGG's general ones. This genome's genes are matched to them by orthology.
Class: Metabolism > Metabolism of terpenoids and polyketides

## Reactions
* Geraniol => Geranial. Geraniol + NADP+ <=> Geranial + NADPH + H+ (R03581, EC 1.1.1.183). Catalysed by alcohol/geraniol dehydrogenase (NADP+): HR38_08150.
* 7-Methyl-3-oxo-6-octenoyl-CoA => 5-Methylhex-4-enoyl-CoA. 7-Methyl-3-oxo-6-octenoyl-CoA + CoA <=> 5-Methylhex-4-enoyl-CoA + Acetyl-CoA (R08091, EC 2.3.1.16). Catalysed by acetyl-CoA acyltransferase: fadA (HR38_06435).
* (2E)-5-Methylhexa-2,4-dienoyl-CoA => 3-Hydroxy-5-methylhex-4-enoyl-CoA. (2E)-5-Methylhexa-2,4-dienoyl-CoA + H2O <=> 3-Hydroxy-5-methylhex-4-enoyl-CoA (R08093, EC 4.2.1.17). Catalysed by enoyl-CoA hydratase: HR38_17775; 3-hydroxyacyl-CoA dehydrogenase / enoyl-CoA hydratase / 3-hydroxybutyryl-CoA epimerase: fadJ (HR38_24785); 3-hydroxyacyl-CoA dehydrogenase / enoyl-CoA hydratase / 3-hydroxybutyryl-CoA epimerase / enoyl-CoA isomerase: fadB (HR38_06440).
* 3-Hydroxy-5-methylhex-4-enoyl-CoA => 5-Methyl-3-oxo-4-hexenoyl-CoA. 3-Hydroxy-5-methylhex-4-enoyl-CoA + NAD+ <=> 5-Methyl-3-oxo-4-hexenoyl-CoA + NADH + H+ (R08094, EC 1.1.1.35). Catalysed by 3-hydroxyacyl-CoA dehydrogenase / enoyl-CoA hydratase / 3-hydroxybutyryl-CoA epimerase: fadJ; 3-hydroxyacyl-CoA dehydrogenase / enoyl-CoA hydratase / 3-hydroxybutyryl-CoA epimerase / enoyl-CoA isomerase: fadB.
* 5-Methyl-3-oxo-4-hexenoyl-CoA => 3-Methylcrotonyl-CoA. 5-Methyl-3-oxo-4-hexenoyl-CoA + CoA <=> 3-Methylcrotonyl-CoA + Acetyl-CoA (R08095, EC 2.3.1.16). Catalysed by acetyl-CoA acyltransferase: fadA.
* cis-2-Methyl-5-isopropylhexa-2,5-dienoyl-CoA => 3-Hydroxy-2,6-dimethyl-5-methylene-heptanoyl-CoA. cis-2-Methyl-5-isopropylhexa-2,5-dienoyl-CoA + H2O <=> 3-Hydroxy-2,6-dimethyl-5-methylene-heptanoyl-CoA (R06411, EC 4.2.1.17). Catalysed by enoyl-CoA hydratase: HR38_17775; 3-hydroxyacyl-CoA dehydrogenase / enoyl-CoA hydratase / 3-hydroxybutyryl-CoA epimerase: fadJ; 3-hydroxyacyl-CoA dehydrogenase / enoyl-CoA hydratase / 3-hydroxybutyryl-CoA epimerase / enoyl-CoA isomerase: fadB.
* trans-2-Methyl-5-isopropylhexa-2,5-dienoyl-CoA => 3-Hydroxy-2,6-dimethyl-5-methylene-heptanoyl-CoA. trans-2-Methyl-5-isopropylhexa-2,5-dienoyl-CoA + H2O <=> 3-Hydroxy-2,6-dimethyl-5-methylene-heptanoyl-CoA (R06412, EC 4.2.1.17). Catalysed by enoyl-CoA hydratase: HR38_17775; 3-hydroxyacyl-CoA dehydrogenase / enoyl-CoA hydratase / 3-hydroxybutyryl-CoA epimerase: fadJ; 3-hydroxyacyl-CoA dehydrogenase / enoyl-CoA hydratase / 3-hydroxybutyryl-CoA epimerase / enoyl-CoA isomerase: fadB.
* Nerol => cis-Citral. Nerol + NADP+ <=> cis-Citral + NADPH + H+ (R08083, EC 1.1.1.183). Catalysed by alcohol/geraniol dehydrogenase (NADP+): HR38_08150.
